# Glutathione Metabolism (SMP0449405)

Organism: Methylobacterium radiotolerans JCM 2831
Category: Metabolite Pathway / Metabolic
Propagated by homology from SMP0000853

## Description
The biosynthesis of glutathione starts with the introduction of L-glutamic acid through either a glutamate:sodium symporter, glutamate / aspartate : H+ symporter GltP or a glutamate / aspartate ABC transporter. Once in the cytoplasm, L-glutamice acid reacts with L-cysteine through an ATP glutamate-cysteine ligase resulting in gamma-glutamylcysteine. This compound reacts which Glycine through an ATP driven glutathione synthetase thus catabolizing Glutathione. This compound is metabolized through a spontaneous reaction with an oxidized glutaredoxin resulting in a reduced glutaredoxin and an oxidized glutathione. This compound is reduced by a NADPH glutathione reductase resulting in a glutathione. Glutathione can then be degraded into various different glutathione containing compounds by reacting with a napthalene or Bromobenzene-2,3-oxide through a glutathione S-transferase.